Methane metabolism in Escherichia coli 179550
Subsystem of AGORA2 Escherichia coli 179550, a genome-scale metabolic model of Escherichia coli 179550, version 2.01. It holds 5 reactions and 8 genes.

reaction | equation | compartment | EC | gene rule | PMID
6-phospho-3-hexuloisomerase | D-arabino-6-Phospho-hex-3-ulose <=> D-Fructose 6-phosphate | cytosol | 5.3.1.27 | EC179550_RS21630 or WP_001388788.1 or WP_001149592.1 or WP_001708307.1 | -
alpha,beta-Dihydroxyethyl-TPP:formaldehyde glycolaldehydetransferase | alpha,beta-Dihydroxyethyl-ThDP + formaldehyde <=> glycerone + H+ + Thiamine diphosphate | cytosol | - | WP_001387349.1 | -
D-Xylulose-5-phosphate:formaldehyde glycolaldehydetransferase | formaldehyde + D-xylulose 5-phosphate(2-) <=> glycerone + Glyceraldehyde 3-phosphate | cytosol | - | WP_001387349.1 | -
formaldehyde dehydrogenase | hydroxymethylglutathione + NAD+ <=> S-formylglutathionate(1-) + H+ + NADH | cytosol | 1.1.1, 1.1.1.284 | EC179550_RS04120 or WP_000842102.1 | -
S-(hydroxymethyl)glutathione:NADP+ oxidoreductase | S-(hydroxymethyl)glutathione(1-) + NADP+ <=> S-formylglutathionate(1-) + H+ + NADPH | cytosol | 1.1.1.284 | WP_000646150.1 or (EC179550_RS04120 or WP_000842102.1) | -